Glycolysis / Gluconeogenesis in an organism or community that the file does not name
Subsystem of Pseudomonas_E_qingdaonensis_S5_bc5_testmultiplegenomes (TheMEMOLab/SalmonMicrobialGenomeAtlas_SMGA), a genome-scale metabolic model of an organism or community that the file does not name. It holds 19 reactions and 51 genes.
The model file names no subsystems; reactions are grouped by the subsystem or pathway that their identifiers have in BiGG, VMH, KEGG or MetaCyc, so a group may be only a fragment of its pathway.

1. ATP oxaloacetate carboxy lyase transphosphorylatingphosphoenolpyruvate forming, EC 4.1.1.49
   ATP + Oxaloacetate => ADP + CO2 + Phosphoenolpyruvate  (cytosol)
   Genes: Pseudomonas_E_qingdaonensis_S5_bc5__testmultiplegenomes.RAST.CDS.5565

2. ATP pyruvate 2 O phosphotransferase, EC 2.7.1.40
   H+ + ADP + Phosphoenolpyruvate => ATP + Pyruvate  (cytosol)
   Genes: Pseudomonas_E_qingdaonensis_S5_bc5__testmultiplegenomes.RAST.CDS.3941 or Pseudomonas_E_qingdaonensis_S5_bc5__testmultiplegenomes.RAST.CDS.1002 or Pseudomonas_E_qingdaonensis_S5_bc5__testmultiplegenomes.RAST.CDS.1001 or Pseudomonas_E_qingdaonensis_S5_bc5__testmultiplegenomes.RAST.CDS.3942 or Pseudomonas_E_qingdaonensis_S5_bc5__testmultiplegenomes.RAST.CDS.3943

3. pyruvate thiamin diphosphate acetaldehydetransferase decarboxylating, EC 1.2.4.1, 2.2.1.6, 4.1.1.1
   H+ + Thiamine diphosphate + Pyruvate => CO2 + Hydroxy ethyl Thiamin diphosphate  (cytosol)
   Genes: ((Pseudomonas_E_qingdaonensis_S5_bc5__testmultiplegenomes.RAST.CDS.4223 or Pseudomonas_E_qingdaonensis_S5_bc5__testmultiplegenomes.RAST.CDS.4224) and Pseudomonas_E_qingdaonensis_S5_bc5__testmultiplegenomes.RAST.CDS.4222) or Pseudomonas_E_qingdaonensis_S5_bc5__testmultiplegenomes.RAST.CDS.4095 or (Pseudomonas_E_qingdaonensis_S5_bc5__testmultiplegenomes.RAST.CDS.4045 or Pseudomonas_E_qingdaonensis_S5_bc5__testmultiplegenomes.RAST.CDS.4044 or Pseudomonas_E_qingdaonensis_S5_bc5__testmultiplegenomes.RAST.CDS.4701 or Pseudomonas_E_qingdaonensis_S5_bc5__testmultiplegenomes.RAST.CDS.2406 or Pseudomonas_E_qingdaonensis_S5_bc5__testmultiplegenomes.RAST.CDS.4700 or Pseudomonas_E_qingdaonensis_S5_bc5__testmultiplegenomes.RAST.CDS.2404 or Pseudomonas_E_qingdaonensis_S5_bc5__testmultiplegenomes.RAST.CDS.2407 or Pseudomonas_E_qingdaonensis_S5_bc5__testmultiplegenomes.RAST.CDS.4046)

4. R00755, EC 4.1.1.1
   Hydroxy ethyl Thiamin diphosphate => Thiamine diphosphate + Acetaldehyde  (cytosol)
   Genes: Pseudomonas_E_qingdaonensis_S5_bc5__testmultiplegenomes.RAST.CDS.4095

5. Acetaldehyde NAD plus oxidoreductase, EC 1.2.1.3, 1.2.1.5
   H2O + NAD+ + Acetaldehyde => 2 H+ + NADH + Acetate  (cytosol)
   Genes: Pseudomonas_E_qingdaonensis_S5_bc5__testmultiplegenomes.RAST.CDS.2741 or Pseudomonas_E_qingdaonensis_S5_bc5__testmultiplegenomes.RAST.CDS.5031 or Pseudomonas_E_qingdaonensis_S5_bc5__testmultiplegenomes.RAST.CDS.522 or Pseudomonas_E_qingdaonensis_S5_bc5__testmultiplegenomes.RAST.CDS.1336 or Pseudomonas_E_qingdaonensis_S5_bc5__testmultiplegenomes.RAST.CDS.4835 or Pseudomonas_E_qingdaonensis_S5_bc5__testmultiplegenomes.RAST.CDS.1979 or Pseudomonas_E_qingdaonensis_S5_bc5__testmultiplegenomes.RAST.CDS.4417

6. Acetate CoA ligase AMP forming, EC 6.2.1.1
   ATP + CoA + Acetate => H+ + Diphosphate + AMP + Acetyl-CoA  (cytosol)
   Genes: Pseudomonas_E_qingdaonensis_S5_bc5__testmultiplegenomes.RAST.CDS.1327 or (Pseudomonas_E_qingdaonensis_S5_bc5__testmultiplegenomes.RAST.CDS.835 or Pseudomonas_E_qingdaonensis_S5_bc5__testmultiplegenomes.RAST.CDS.4253)

7. Acetaldehyde NADP plus oxidoreductase, EC 1.2.1.3, 1.2.1.4, 1.2.1.5
   H2O + NADP+ + Acetaldehyde => 2 H+ + NADPH + Acetate  (cytosol)
   Genes: Pseudomonas_E_qingdaonensis_S5_bc5__testmultiplegenomes.RAST.CDS.4999

8. ethanol NAD plus oxidoreductase, EC 1.1.1.1, 1.1.1.71
   NAD+ + Ethanol <=> H+ + NADH + Acetaldehyde  (cytosol)
   Genes: Pseudomonas_E_qingdaonensis_S5_bc5__testmultiplegenomes.RAST.CDS.1484 or Pseudomonas_E_qingdaonensis_S5_bc5__testmultiplegenomes.RAST.CDS.4326 or Pseudomonas_E_qingdaonensis_S5_bc5__testmultiplegenomes.RAST.CDS.1980 or Pseudomonas_E_qingdaonensis_S5_bc5__testmultiplegenomes.RAST.CDS.1338 or Pseudomonas_E_qingdaonensis_S5_bc5__testmultiplegenomes.RAST.CDS.2201 or Pseudomonas_E_qingdaonensis_S5_bc5__testmultiplegenomes.RAST.CDS.2409 or Pseudomonas_E_qingdaonensis_S5_bc5__testmultiplegenomes.RAST.CDS.1337

9. R03270, EC 1.2.4.1
   Hydroxy ethyl Thiamin diphosphate + Lipoamide => Thiamine diphosphate + S-Acetyldihydrolipoamide  (cytosol)
   Genes: Pseudomonas_E_qingdaonensis_S5_bc5__testmultiplegenomes.RAST.CDS.2407 or Pseudomonas_E_qingdaonensis_S5_bc5__testmultiplegenomes.RAST.CDS.4046 or Pseudomonas_E_qingdaonensis_S5_bc5__testmultiplegenomes.RAST.CDS.2404 or Pseudomonas_E_qingdaonensis_S5_bc5__testmultiplegenomes.RAST.CDS.4700 or Pseudomonas_E_qingdaonensis_S5_bc5__testmultiplegenomes.RAST.CDS.4044 or Pseudomonas_E_qingdaonensis_S5_bc5__testmultiplegenomes.RAST.CDS.4701 or Pseudomonas_E_qingdaonensis_S5_bc5__testmultiplegenomes.RAST.CDS.2406 or Pseudomonas_E_qingdaonensis_S5_bc5__testmultiplegenomes.RAST.CDS.4045

10. acetyl CoA enzyme N6 dihydrolipoyllysine S acetyltransferase, EC 2.3.1.12
   CoA + S-Acetyldihydrolipoamide => Acetyl-CoA + Dihydrolipoamide  (cytosol)
   Genes: Pseudomonas_E_qingdaonensis_S5_bc5__testmultiplegenomes.RAST.CDS.4702

11. S Lactate NAD plus oxidoreductase, EC 1.1.1.27
   NAD+ + L-Lactate <=> H+ + Pyruvate + NADH  (cytosol)
   Genes: Pseudomonas_E_qingdaonensis_S5_bc5__testmultiplegenomes.RAST.CDS.4300

12. 2 phospho D glycerate hydro lyase phosphoenolpyruvate forming, EC 4.2.1.11
   D-Glycerate 2-phosphate <=> H2O + Phosphoenolpyruvate  (cytosol)
   Genes: Pseudomonas_E_qingdaonensis_S5_bc5__testmultiplegenomes.RAST.CDS.483

13. alpha D Glucose 1 phosphate 1 6 phosphomutase, EC 5.4.2.2, 5.4.2.5
   D-Glucose 1-phosphate <=> D-Glucose 6-phosphate  (cytosol)
   Genes: Pseudomonas_E_qingdaonensis_S5_bc5__testmultiplegenomes.RAST.CDS.5044 or Pseudomonas_E_qingdaonensis_S5_bc5__testmultiplegenomes.RAST.CDS.5043 or Pseudomonas_E_qingdaonensis_S5_bc5__testmultiplegenomes.RAST.CDS.1712 or Pseudomonas_E_qingdaonensis_S5_bc5__testmultiplegenomes.RAST.CDS.1711

14. 2 Phospho D glycerate 2 3 phosphomutase, EC 5.4.2.1, 5.4.2.11, 5.4.2.12
   D-Glycerate 2-phosphate <=> 3-Phospho-D-glycerate  (cytosol)
   Genes: Pseudomonas_E_qingdaonensis_S5_bc5__testmultiplegenomes.RAST.CDS.5671 or Pseudomonas_E_qingdaonensis_S5_bc5__testmultiplegenomes.RAST.CDS.5672

15. ATP 3 phospho D glycerate 1 phosphotransferase, EC 2.7.2.3
   ATP + 3-Phospho-D-glycerate <=> ADP + 3-Phospho-D-glyceroyl phosphate  (cytosol)
   Genes: Pseudomonas_E_qingdaonensis_S5_bc5__testmultiplegenomes.RAST.CDS.5787

16. D glyceraldehyde 3 phosphate NAD plus oxidoreductase phosphorylating, EC 1.2.1.12, 1.2.1.59
   Phosphate + NAD+ + Glyceraldehyde 3-phosphate <=> H+ + NADH + 3-Phospho-D-glyceroyl phosphate  (cytosol)
   Genes: Pseudomonas_E_qingdaonensis_S5_bc5__testmultiplegenomes.RAST.CDS.274

17. D glyceraldehyde 3 phosphate NADP plus oxidoreductase phosphorylating, EC 1.2.1.13, 1.2.1.59
   H+ + NADPH + 3-Phospho-D-glyceroyl phosphate => Phosphate + NADP+ + Glyceraldehyde 3-phosphate  (cytosol)
   Genes: Pseudomonas_E_qingdaonensis_S5_bc5__testmultiplegenomes.RAST.CDS.3139 or Pseudomonas_E_qingdaonensis_S5_bc5__testmultiplegenomes.RAST.CDS.3138

18. D glyceraldehyde 3 phosphate aldose ketose isomerase, EC 5.3.1.1
   Glyceraldehyde 3-phosphate <=> Dihydroxyacetone phosphate  (cytosol)
   Genes: Pseudomonas_E_qingdaonensis_S5_bc5__testmultiplegenomes.RAST.CDS.4272

19. beta D Glucose 6 phosphate ketol isomerase, EC 5.3.1.9
   Beta D glucose 6 phosphate <=> D-Fructose 6-phosphate  (cytosol)
   Genes: Pseudomonas_E_qingdaonensis_S5_bc5__testmultiplegenomes.RAST.CDS.4252